Dipeptidases in Saccharomyces cerevisiae S288C
Subsystem of The Consensus Genome-Scale Metabolic Model of Yeast (hongzhonglu/digital_cell_course), a genome-scale metabolic model of Saccharomyces cerevisiae S288C. It holds 10 reactions and 2 genes.

reaction | equation | compartment | EC | gene rule | PMID
r_4156: Methionine aminopeptidase 2 (MAP 2) (MetAP 2) (EC 3.4.11.18) (Peptidase M) | H2O + Met-Ala <=> L-methionine + L-alanine | vacuole | 3.4.11.18 | MAP2 or MAP1 | -
r_4362: dipeptidase | H2O + Gly-Met => L-methionine + L-glycine | vacuole | 3.4.13.18 | - | -
r_4386: dipeptidase | H2O + Ala-Asp => L-aspartate + L-alanine | vacuole | 3.4.13.18 | - | -
r_4409: L-alanyl-gamma-L-glutamate peptidase | H2O + Ala-Glu => L-glutamate + L-alanine | vacuole | 3.4.13.18 | - | -
r_4414: cytosol nonspecific dipeptidase | H2O + Ala-Gln => L-glutamine + L-alanine | vacuole | 3.4.13.18 | - | -
r_4415: Cytosol non-specific dipeptidase | H2O + Ala-His => L-histidine + L-alanine | vacuole | 3.4.13.18 | - | -
r_4416: Cytosol non-specific dipeptidase | H2O + Ala-Thr => L-alanine + L-threonine | vacuole | 3.4.13.18 | - | -
r_4417: Cytosol non-specific dipeptidase | H2O + Gly-Asn => L-asparagine + L-glycine | vacuole | 3.4.13.18 | - | -
r_4418: Cytosol non-specific dipeptidase | H2O + Gly-Gln => L-glutamine + L-glycine | vacuole | 3.4.13.18 | - | -
r_4439: cytosol nonspecific dipeptidase | H2O + Gly-Glu => L-glutamate + L-glycine | vacuole | 3.4.13.18 | - | -